Pathway: Glyoxylate and dicarboxylate metabolism - Faecalibacterium prausnitzii L2-6
KEGG pathway fpr00630
Organism: Faecalibacterium prausnitzii L2-6 (Prokaryotes > Bacteria > Clostridia > Faecalibacterium)
Derived from the reference map by orthology, which does not show that the pathway is active here.
Class: Metabolism > Carbohydrate metabolism

Reactions
- Acetyl-CoA => Acetoacetyl-CoA. 2 Acetyl-CoA <=> CoA + Acetoacetyl-CoA (R00238, EC 2.3.1.9). Catalysed by acetyl-CoA C-acetyltransferase: FP2_20600.
- 2-Phosphoglycolate => Glycolate. 2-Phosphoglycolate + H2O <=> Glycolate + Orthophosphate (R01334, EC 3.1.3.18). Catalysed by phosphoglycolate phosphatase: FP2_20280.
- L-Glutamate => L-Glutamine. ATP + L-Glutamate + Ammonia <=> ADP + Orthophosphate + L-Glutamine (R00253, EC 6.3.1.2). Catalysed by glutamine synthetase: FP2_01720, FP2_01730.
- D-Glycerate => 2-Phospho-D-glycerate. D-Glycerate + ATP <=> 2-Phospho-D-glycerate + ADP (R08572, EC 2.7.1.165). Catalysed by glycerate 2-kinase: FP2_29060.
- 4-Hydroxy-2-oxoglutarate <=> Pyruvate + Glyoxylate (R00470, EC 4.1.3.42). Catalysed by 2-dehydro-3-deoxyphosphogluconate aldolase / (4S)-4-hydroxy-2-oxoglutarate aldolase: FP2_23290.
- Ethylene glycol <=> Glycolaldehyde. Ethylene glycol + NAD+ <=> Glycolaldehyde + NADH + H+ (R01781, EC 1.1.1.77). Catalysed by lactaldehyde reductase: FP2_03020.
